purine deoxyribonucleosides degradation I in an organism or community that the file does not name
Subsystem of Cecum.out.p_ctg.gfa.seq.fa.len.linear.fa.bin.510 (ParkinsonLab/ChickenGIT_modeling), a genome-scale metabolic model of an organism or community that the file does not name. It holds 11 reactions and 2 genes.

- Phosphate + Adenosine <-> Ribose 1-phosphate + Adenine in the cytosol. Adenosine:phosphate alpha-D-ribosyltransferase (EC 2.4.2.1), encoded by sequence_1_320706_321410. KEGG R01561; MetaNetX MNXR103343.
- Phosphate + Deoxyadenosine <-> Adenine + deoxyribose-1-phosphate in the cytosol. Deoxyadenosine:orthophosphate ribosyltransferase (EC 2.4.2.1), encoded by sequence_1_320706_321410. KEGG R02557; MetaNetX MNXR103344.
- Phosphate + Deoxyguanosine <-> Guanine + deoxyribose-1-phosphate in the cytosol. Deoxyguanosine:orthophosphate ribosyltransferase (EC 2.4.2.2, 2.4.2.4), encoded by sequence_1_320706_321410 or sequence_2_20919_22118. KEGG R01969; MetaNetX MNXR103346.
- Phosphate + Guanosine <-> Ribose 1-phosphate + Guanine in the cytosol. guanosine:phosphate alpha-D-ribosyltransferase (EC 2.4.2.1), encoded by sequence_1_320706_321410. KEGG R02147; MetaNetX MNXR103345.
- Phosphate + Inosine <-> Ribose 1-phosphate + HYXN in the cytosol. inosine:phosphate alpha-D-ribosyltransferase (EC 2.4.2.1), encoded by sequence_1_320706_321410. KEGG R01863; MetaNetX MNXR103347.
- Phosphate + Deoxyinosine <-> deoxyribose-1-phosphate + HYXN in the cytosol. Deoxyinosine:orthophosphate ribosyltransferase (EC 2.4.2.2, 2.4.2.4), encoded by sequence_1_320706_321410 or sequence_2_20919_22118. KEGG R02748; MetaNetX MNXR103348.
- Phosphate + Deoxyuridine <-> Uracil + deoxyribose-1-phosphate in the cytosol. deoxyuridine:orthophosphate 2-deoxy-D-ribosyltransferase (EC 2.4.2.2, 2.4.2.4), encoded by sequence_1_320706_321410 or sequence_2_20919_22118. KEGG R02484; MetaNetX MNXR97818.
- Phosphate + Nebularine <-> Ribose 1-phosphate + Purine in the cytosol. purine-nucleoside:phosphate ribosyltransferase (EC 2.4.2.1), encoded by sequence_1_320706_321410. KEGG R08368; MetaNetX MNXR103350.
- Phosphate + N-Ribosylnicotinamide -> H+ + Ribose 1-phosphate + Nicotinamide in the cytosol. N-Ribosylnicotinamide:orthophosphate ribosyltransferase (EC 2.4.2.1), encoded by sequence_1_320706_321410. KEGG R02294; MetaNetX MNXR103048.
- Phosphate + Nicotinate D-ribonucleoside -> H+ + Ribose 1-phosphate + Niacin in the cytosol. Nicotinate D-ribonucleoside:orthophosphate ribosyltransferase (EC 2.4.2.1), encoded by sequence_1_320706_321410. KEGG R02295; MetaNetX MNXR102011.
- Phosphate + Xanthosine -> Ribose 1-phosphate + XAN in the cytosol. Xanthosine:orthophosphate ribosyltransferase (EC 2.4.2.1), encoded by sequence_1_320706_321410. KEGG R02297; MetaNetX MNXR103349.